ecModel_batch (SysBioChalmers/EnzymeConstrained_humanModels): Phenylalanine, tyrosine and tryptophan biosynthesis
Organism: Homo sapiens
238 reactions and 53 genes.

- O2 [cytosol] + tryptophan [cytosol] + 9.5785e-05 prot_P14902 [extracellular] -> L-formylkynurenine [cytosol]. (No1), encoded by IDO1.
- H2O [cytosol] + L-formylkynurenine [cytosol] + 1.0522e-05 prot_Q63HM1 [extracellular] -> formate [cytosol] + H+ [cytosol] + kynurenine [cytosol]. (No1), encoded by AFMID.
- H2O [cytosol] + kynurenine [cytosol] + 7.9365e-05 prot_Q16719 [extracellular] -> alanine [cytosol] + anthranilate [cytosol] + H+ [cytosol]. (No1), encoded by KYNU.
- AKG + kynurenine -> pmet_HMR_4222_REV in the cytosol. (reversible) (arm), encoded by AADAT or KYAT3 or KYAT1.
- 6.3131e-07 prot_Q8N5Z0 [extracellular] + pmet_HMR_4222_REV [cytosol] -> 4-hydroxy-2-quinolinecarboxylic acid [cytosol] + glutamate [cytosol] + H2O [cytosol]. (reversible) (No1), encoded by AADAT.
- 4-hydroxy-2-quinolinecarboxylic acid + glutamate + H2O -> pmet_HMR_4222 in the cytosol. (arm), encoded by AADAT or KYAT3 or KYAT1.
- 6.3131e-07 prot_Q8N5Z0 [extracellular] + pmet_HMR_4222 [cytosol] -> AKG [cytosol] + kynurenine [cytosol]. (No1), encoded by AADAT.
- 3-hydroxy-L-kynurenine + AKG -> pmet_HMR_4244 in the cytosol. (arm), encoded by AADAT or KYAT3 or KYAT1.
- 6.3131e-07 prot_Q8N5Z0 [extracellular] + pmet_HMR_4244 [cytosol] -> 4-(2-amino-3-hydroxyphenyl)-2,4-dioxobutanoate [cytosol] + glutamate [cytosol]. (No1), encoded by AADAT.
- glutamate + H2O + xanthurenate -> pmet_HMR_4246_REV in the cytosol. (reversible) (arm), encoded by AADAT or KYAT3 or KYAT1.
- 6.3131e-07 prot_Q8N5Z0 [extracellular] + pmet_HMR_4246_REV [cytosol] -> 3-hydroxy-L-kynurenine [cytosol] + AKG [cytosol]. (reversible) (No1), encoded by AADAT.
- 3-hydroxy-L-kynurenine [cytosol] + H2O [cytosol] + 7.9365e-05 prot_Q16719 [extracellular] -> 3-hydroxyanthranilate [cytosol] + alanine [cytosol]. (No1), encoded by KYNU.
- 3-hydroxy-L-kynurenine + AKG -> pmet_HMR_4246 in the cytosol. (arm), encoded by AADAT or KYAT3 or KYAT1.
- 6.3131e-07 prot_Q8N5Z0 [extracellular] + pmet_HMR_4246 [cytosol] -> glutamate [cytosol] + H2O [cytosol] + xanthurenate [cytosol]. (No1), encoded by AADAT.
- glutamate + phenylpyruvate -> pmet_HMR_6725_REV in the cytosol. (reversible) (arm), encoded by GOT1 or GOT2.
- 8.6266e-07 prot_P17174 [extracellular] + pmet_HMR_6725_REV [cytosol] -> AKG [cytosol] + phenylalanine [cytosol]. (reversible) (No1), encoded by GOT1.
- AKG + phenylalanine -> pmet_HMR_6725 in the cytosol. (arm), encoded by GOT1 or GOT2.
- 8.6266e-07 prot_P17174 [extracellular] + pmet_HMR_6725 [cytosol] -> glutamate [cytosol] + phenylpyruvate [cytosol]. (No1), encoded by GOT1.
- 6.3131e-07 prot_P00505 [extracellular] + pmet_HMR_6725 [cytosol] -> glutamate [cytosol] + phenylpyruvate [cytosol]. (No2), encoded by GOT2.
- AKG + tyrosine -> pmet_HMR_6768 in the cytosol. (arm), encoded by GOT1 or GOT2.
- 8.6266e-07 prot_P17174 [extracellular] + pmet_HMR_6768 [cytosol] -> 4-hydroxyphenylpyruvate [cytosol] + glutamate [cytosol]. (No1), encoded by GOT1.
- 6.3131e-07 prot_P00505 [extracellular] + pmet_HMR_6768 [cytosol] -> 4-hydroxyphenylpyruvate [cytosol] + glutamate [cytosol]. (No2), encoded by GOT2.
- O2 + phenylalanine -> pmet_HMR_7628 in the cytosol. (arm), encoded by PRDX6 or PXDN.
- 1.3275e-08 prot_P30041 [extracellular] + pmet_HMR_7628 [cytosol] -> 2-phenylacetamide [cytosol] + CO2 [cytosol] + H2O [cytosol]. (No1), encoded by PRDX6.
- 2.0425e-05 prot_Q92626 [extracellular] + pmet_HMR_7628 [cytosol] -> 2-phenylacetamide [cytosol] + CO2 [cytosol] + H2O [cytosol]. (No2), encoded by PXDN.
- 2.5253e-06 prot_P00505 [extracellular] + pmet_HMR_6725_REV [cytosol] -> AKG [cytosol] + phenylalanine [cytosol]. (reversible) (No2), encoded by GOT2.
- 2.2474e-07 prot_Q6YP21 [extracellular] + pmet_HMR_4246 [cytosol] -> glutamate [cytosol] + H2O [cytosol] + xanthurenate [cytosol]. (No2), encoded by KYAT3.
- 6.3131e-07 prot_Q16773 [extracellular] + pmet_HMR_4246 [cytosol] -> glutamate [cytosol] + H2O [cytosol] + xanthurenate [cytosol]. (No3), encoded by KYAT1.
- 2.2474e-07 prot_Q6YP21 [extracellular] + pmet_HMR_4246_REV [cytosol] -> 3-hydroxy-L-kynurenine [cytosol] + AKG [cytosol]. (reversible) (No2), encoded by KYAT3.
- 6.3131e-07 prot_Q16773 [extracellular] + pmet_HMR_4246_REV [cytosol] -> 3-hydroxy-L-kynurenine [cytosol] + AKG [cytosol]. (reversible) (No3), encoded by KYAT1.
- 2.2474e-07 prot_Q6YP21 [extracellular] + pmet_HMR_4244 [cytosol] -> 4-(2-amino-3-hydroxyphenyl)-2,4-dioxobutanoate [cytosol] + glutamate [cytosol]. (No2), encoded by KYAT3.
- 6.3131e-07 prot_Q16773 [extracellular] + pmet_HMR_4244 [cytosol] -> 4-(2-amino-3-hydroxyphenyl)-2,4-dioxobutanoate [cytosol] + glutamate [cytosol]. (No3), encoded by KYAT1.
- 2.2474e-07 prot_Q6YP21 [extracellular] + pmet_HMR_4222 [cytosol] -> AKG [cytosol] + kynurenine [cytosol]. (No2), encoded by KYAT3.
- 6.3131e-07 prot_Q16773 [extracellular] + pmet_HMR_4222 [cytosol] -> AKG [cytosol] + kynurenine [cytosol]. (No3), encoded by KYAT1.
- 6.3131e-07 prot_Q6YP21 [extracellular] + pmet_HMR_4222_REV [cytosol] -> 4-hydroxy-2-quinolinecarboxylic acid [cytosol] + glutamate [cytosol] + H2O [cytosol]. (reversible) (No2), encoded by KYAT3.
- 6.3131e-07 prot_Q16773 [extracellular] + pmet_HMR_4222_REV [cytosol] -> 4-hydroxy-2-quinolinecarboxylic acid [cytosol] + glutamate [cytosol] + H2O [cytosol]. (reversible) (No3), encoded by KYAT1.
- H2O [cytosol] + L-formylkynurenine [cytosol] + 7.9365e-05 prot_Q16719 [extracellular] -> alanine [cytosol] + formylanthranilate [cytosol] + H+ [cytosol]. (No1), encoded by KYNU.
- formylanthranilate [cytosol] + H2O [cytosol] + 1.0522e-05 prot_Q63HM1 [extracellular] -> anthranilate [cytosol] + formate [cytosol] + H+ [cytosol]. (No1), encoded by AFMID.
- glutaryl-CoA [mitochondria] + H+ [mitochondria] + ubiquinone [mitochondria] + 2.1044e-05 prot_Q92947 [extracellular] -> CO2 [mitochondria] + crotonyl-CoA [mitochondria] + ubiquinol [mitochondria]. (No1), encoded by GCDH.
- FAD [mitochondria] + glutaryl-CoA [mitochondria] + H+ [mitochondria] + 2.1044e-05 prot_Q92947 [extracellular] -> CO2 [mitochondria] + crotonyl-CoA [mitochondria] + FADH2 [mitochondria]. (No1), encoded by GCDH.
- H2O + O2 + tryptamine -> pmet_HMR_6713 in the cytosol. (arm), encoded by MAOB or MAOA.
- 7.9365e-05 prot_P27338 [extracellular] + pmet_HMR_6713 [cytosol] -> H+ [cytosol] + H2O2 [cytosol] + indole-3-acetaldehyde [cytosol] + NH3 [cytosol]. (No1), encoded by MAOB.
- H2O + indole-3-acetaldehyde + NAD+ -> pmet_HMR_6714 in the cytosol. (arm), encoded by ALDH3A2 or ALDH2 or ALDH1B1 or ALDH9A1 or ALDH7A1.
- 2.4582e-05 prot_P51648 [extracellular] + pmet_HMR_6714 [cytosol] -> 2 H+ [cytosol] + indoleacetate [cytosol] + NADH [cytosol]. (No1), encoded by ALDH3A2.
- 2.4582e-05 prot_P05091 [extracellular] + pmet_HMR_6714 [cytosol] -> 2 H+ [cytosol] + indoleacetate [cytosol] + NADH [cytosol]. (No2), encoded by ALDH2.
- 2.4582e-05 prot_P30837 [extracellular] + pmet_HMR_6714 [cytosol] -> 2 H+ [cytosol] + indoleacetate [cytosol] + NADH [cytosol]. (No3), encoded by ALDH1B1.
- 2.4582e-05 prot_P49189 [extracellular] + pmet_HMR_6714 [cytosol] -> 2 H+ [cytosol] + indoleacetate [cytosol] + NADH [cytosol]. (No4), encoded by ALDH9A1.
- 2.4582e-05 prot_P49419 [extracellular] + pmet_HMR_6714 [cytosol] -> 2 H+ [cytosol] + indoleacetate [cytosol] + NADH [cytosol]. (No5), encoded by ALDH7A1.
- 7.9365e-05 prot_P21397 [extracellular] + pmet_HMR_6713 [cytosol] -> H+ [cytosol] + H2O2 [cytosol] + indole-3-acetaldehyde [cytosol] + NH3 [cytosol]. (No2), encoded by MAOA.
- 5-hydroxy-L-tryptophan [cytosol] + O2 [cytosol] + 9.5785e-05 prot_P14902 [extracellular] -> 5-hydroxy-N-formylkynurenine [cytosol]. (No1), encoded by IDO1.
- 5-hydroxy-N-formylkynurenine [cytosol] + H2O [cytosol] + 1.0522e-05 prot_Q63HM1 [extracellular] -> 5-hydroxykynurenine [cytosol] + formate [cytosol] + H+ [cytosol]. (No1), encoded by AFMID.
- 5-hydroxykynurenine [cytosol] + H+ [cytosol] + 0.00011201 prot_P20711 [extracellular] -> 5-hydroxykynurenamine [cytosol] + CO2 [cytosol]. (No1), encoded by DDC.
- 5-hydroxykynurenamine + O2 -> pmet_HMR_6719 in the cytosol. (arm), encoded by MAOB or MAOA.
- 5.144e-05 prot_P27338 [extracellular] + pmet_HMR_6719 [cytosol] -> 4,6-dihydroxyquinoline [cytosol] + H+ [cytosol] + H2O2 [cytosol] + NH3 [cytosol]. (No1), encoded by MAOB.
- 5.144e-05 prot_P21397 [extracellular] + pmet_HMR_6719 [cytosol] -> 4,6-dihydroxyquinoline [cytosol] + H+ [cytosol] + H2O2 [cytosol] + NH3 [cytosol]. (No2), encoded by MAOA.
- adrenaline + H2O + O2 -> pmet_HMR_6745 in the cytosol. (arm), encoded by MAOB or MAOA.
- 5.144e-05 prot_P27338 [extracellular] + pmet_HMR_6745 [cytosol] -> 3,4-dihydroxymandelaldehyde [cytosol] + H2O2 [cytosol] + methylamine [cytosol]. (No1), encoded by MAOB.
- 3,4-dihydroxymandelaldehyde + H2O + NAD+ -> pmet_HMR_6753 in the cytosol. (arm), encoded by ALDH3B1 or ALDH3A1 or ALDH1A3.
- 6.132e-06 prot_P43353 [extracellular] + pmet_HMR_6753 [cytosol] -> 3,4-dihydroxymandelate [cytosol] + 2 H+ [cytosol] + NADH [cytosol]. (No1), encoded by ALDH3B1.
- 3,4-dihydroxymandelate + SAM -> pmet_HMR_6755 in the cytosol. (arm), encoded by COMT or LRRC51.
- 0.00028058 prot_P21964 [extracellular] + pmet_HMR_6755 [cytosol] -> H+ [cytosol] + SAH [cytosol] + vanillylmandelate [cytosol]. (No1), encoded by COMT.
- H+ + SAH + vanillylmandelate -> pmet_HMR_6755_REV in the cytosol. (reversible) (arm), encoded by COMT or LRRC51.
- 0.00028058 prot_P21964 [extracellular] + pmet_HMR_6755_REV [cytosol] -> 3,4-dihydroxymandelate [cytosol] + SAM [cytosol]. (reversible) (No1), encoded by COMT.
- 0.00028058 prot_Q8WZ04 [extracellular] + pmet_HMR_6755_REV [cytosol] -> 3,4-dihydroxymandelate [cytosol] + SAM [cytosol]. (reversible) (No2), encoded by LRRC51.
- 0.00028058 prot_Q8WZ04 [extracellular] + pmet_HMR_6755 [cytosol] -> H+ [cytosol] + SAH [cytosol] + vanillylmandelate [cytosol]. (No2), encoded by LRRC51.
- 6.132e-06 prot_P30838 [extracellular] + pmet_HMR_6753 [cytosol] -> 3,4-dihydroxymandelate [cytosol] + 2 H+ [cytosol] + NADH [cytosol]. (No2), encoded by ALDH3A1.
- 6.132e-06 prot_P47895 [extracellular] + pmet_HMR_6753 [cytosol] -> 3,4-dihydroxymandelate [cytosol] + 2 H+ [cytosol] + NADH [cytosol]. (No3), encoded by ALDH1A3.
- 3,4-dihydroxymandelaldehyde + H2O + NADP+ -> pmet_HMR_6754 in the cytosol. (arm), encoded by ALDH3B1 or ALDH3A1 or ALDH1A3.
- 7.1592e-06 prot_P43353 [extracellular] + pmet_HMR_6754 [cytosol] -> 3,4-dihydroxymandelate [cytosol] + 2 H+ [cytosol] + NADPH [cytosol]. (No1), encoded by ALDH3B1.
- 7.1592e-06 prot_P30838 [extracellular] + pmet_HMR_6754 [cytosol] -> 3,4-dihydroxymandelate [cytosol] + 2 H+ [cytosol] + NADPH [cytosol]. (No2), encoded by ALDH3A1.
- 7.1592e-06 prot_P47895 [extracellular] + pmet_HMR_6754 [cytosol] -> 3,4-dihydroxymandelate [cytosol] + 2 H+ [cytosol] + NADPH [cytosol]. (No3), encoded by ALDH1A3.
- 3,4-dihydroxymandelaldehyde [cytosol] + H+ [cytosol] + NADH [cytosol] + 5.4466e-07 prot_P11766 [extracellular] -> 3,4-dihydroxyphenylethyleneglycol [cytosol] + NAD+ [cytosol]. (No1), encoded by ADH5.
- 3,4-dihydroxyphenylethyleneglycol [cytosol] + NAD+ [cytosol] + 1.5288e-07 prot_P11766 [extracellular] -> 3,4-dihydroxymandelaldehyde [cytosol] + H+ [cytosol] + NADH [cytosol]. (reversible) (No1), encoded by ADH5.
- 5.144e-05 prot_P21397 [extracellular] + pmet_HMR_6745 [cytosol] -> 3,4-dihydroxymandelaldehyde [cytosol] + H2O2 [cytosol] + methylamine [cytosol]. (No2), encoded by MAOA.
- adrenaline + SAM -> pmet_HMR_6746 in the cytosol. (arm), encoded by COMT or LRRC51.
- 0.00028058 prot_P21964 [extracellular] + pmet_HMR_6746 [cytosol] -> H+ [cytosol] + L-metanephrine [cytosol] + SAH [cytosol]. (No1), encoded by COMT.
- H2O + L-metanephrine + O2 -> pmet_HMR_6747 in the cytosol. (arm), encoded by MAOB or MAOA.
- 5.144e-05 prot_P27338 [extracellular] + pmet_HMR_6747 [cytosol] -> 3-methoxy-4-hydroxyphenylglycolaldehyde [cytosol] + H2O2 [cytosol] + methylamine [cytosol]. (No1), encoded by MAOB.
- 3-methoxy-4-hydroxyphenylglycolaldehyde + H2O + NAD+ -> pmet_HMR_6748 in the cytosol. (arm), encoded by ALDH3B1 or ALDH3A1 or ALDH1A3.
- 6.132e-06 prot_P43353 [extracellular] + pmet_HMR_6748 [cytosol] -> 2 H+ [cytosol] + NADH [cytosol] + vanillylmandelate [cytosol]. (No1), encoded by ALDH3B1.
- 6.132e-06 prot_P30838 [extracellular] + pmet_HMR_6748 [cytosol] -> 2 H+ [cytosol] + NADH [cytosol] + vanillylmandelate [cytosol]. (No2), encoded by ALDH3A1.
- 6.132e-06 prot_P47895 [extracellular] + pmet_HMR_6748 [cytosol] -> 2 H+ [cytosol] + NADH [cytosol] + vanillylmandelate [cytosol]. (No3), encoded by ALDH1A3.
- 3-methoxy-4-hydroxyphenylglycolaldehyde + H2O + NADP+ -> pmet_HMR_6749 in the cytosol. (arm), encoded by ALDH3B1 or ALDH3A1 or ALDH1A3.
- 7.1592e-06 prot_P43353 [extracellular] + pmet_HMR_6749 [cytosol] -> 2 H+ [cytosol] + NADPH [cytosol] + vanillylmandelate [cytosol]. (No1), encoded by ALDH3B1.
- 7.1592e-06 prot_P30838 [extracellular] + pmet_HMR_6749 [cytosol] -> 2 H+ [cytosol] + NADPH [cytosol] + vanillylmandelate [cytosol]. (No2), encoded by ALDH3A1.
- 7.1592e-06 prot_P47895 [extracellular] + pmet_HMR_6749 [cytosol] -> 2 H+ [cytosol] + NADPH [cytosol] + vanillylmandelate [cytosol]. (No3), encoded by ALDH1A3.
- 5.144e-05 prot_P21397 [extracellular] + pmet_HMR_6747 [cytosol] -> 3-methoxy-4-hydroxyphenylglycolaldehyde [cytosol] + H2O2 [cytosol] + methylamine [cytosol]. (No2), encoded by MAOA.
- 0.00028058 prot_Q8WZ04 [extracellular] + pmet_HMR_6746 [cytosol] -> H+ [cytosol] + L-metanephrine [cytosol] + SAH [cytosol]. (No2), encoded by LRRC51.
- noradrenaline + SAM -> pmet_HMR_6750 in the cytosol. (arm), encoded by COMT or LRRC51.
- 0.00028058 prot_P21964 [extracellular] + pmet_HMR_6750 [cytosol] -> H+ [cytosol] + normetanephrine [cytosol] + SAH [cytosol]. (No1), encoded by COMT.
- H2O + normetanephrine + O2 -> pmet_HMR_6751 in the cytosol. (arm), encoded by MAOB or MAOA.
- 5.144e-05 prot_P27338 [extracellular] + pmet_HMR_6751 [cytosol] -> 3-methoxy-4-hydroxyphenylglycolaldehyde [cytosol] + H+ [cytosol] + H2O2 [cytosol] + NH3 [cytosol]. (No1), encoded by MAOB.
- 5.144e-05 prot_P21397 [extracellular] + pmet_HMR_6751 [cytosol] -> 3-methoxy-4-hydroxyphenylglycolaldehyde [cytosol] + H+ [cytosol] + H2O2 [cytosol] + NH3 [cytosol]. (No2), encoded by MAOA.
- 0.00028058 prot_Q8WZ04 [extracellular] + pmet_HMR_6750 [cytosol] -> H+ [cytosol] + normetanephrine [cytosol] + SAH [cytosol]. (No2), encoded by LRRC51.
- H2O + noradrenaline + O2 -> pmet_HMR_6752 in the cytosol. (arm), encoded by MAOB or MAOA.
- 5.144e-05 prot_P27338 [extracellular] + pmet_HMR_6752 [cytosol] -> 3,4-dihydroxymandelaldehyde [cytosol] + H+ [cytosol] + H2O2 [cytosol] + NH3 [cytosol]. (No1), encoded by MAOB.
- 5.144e-05 prot_P21397 [extracellular] + pmet_HMR_6752 [cytosol] -> 3,4-dihydroxymandelaldehyde [cytosol] + H+ [cytosol] + H2O2 [cytosol] + NH3 [cytosol]. (No2), encoded by MAOA.
- homogentisate [cytosol] + O2 [cytosol] + 4.32e-06 prot_Q93099 [extracellular] -> 4-maleylacetoacetate [cytosol] + H+ [cytosol]. (No1), encoded by HGD.
- 4-maleylacetoacetate [cytosol] + 5.9866e-07 prot_O43708 [extracellular] -> fumarylacetoacetate [cytosol]. (No1), encoded by GSTZ1.
- fumarylacetoacetate [cytosol] + H2O [cytosol] + 1.2889e-07 prot_P16930 [extracellular] -> acetoacetate [cytosol] + fumarate [cytosol] + H+ [cytosol]. (No1), encoded by FAH.
- H2O + O2 + tyramine -> pmet_HMR_6789 in the cytosol. (arm), encoded by MAOB or AOC2 or MAOA.
- 5.2411e-05 prot_P27338 [extracellular] + pmet_HMR_6789 [cytosol] -> 4-hydroxyphenylacetaldehyde [cytosol] + H+ [cytosol] + H2O2 [cytosol] + NH3 [cytosol]. (No1), encoded by MAOB.
- 4-hydroxyphenylacetaldehyde + H2O + NAD+ -> pmet_HMR_6790 in the cytosol. (arm), encoded by ALDH3B1 or ALDH3A1 or ALDH1A3.
- 6.132e-06 prot_P43353 [extracellular] + pmet_HMR_6790 [cytosol] -> 4-hydroxyphenylacetate [cytosol] + 2 H+ [cytosol] + NADH [cytosol]. (No1), encoded by ALDH3B1.
- 6.132e-06 prot_P30838 [extracellular] + pmet_HMR_6790 [cytosol] -> 4-hydroxyphenylacetate [cytosol] + 2 H+ [cytosol] + NADH [cytosol]. (No2), encoded by ALDH3A1.
- 6.132e-06 prot_P47895 [extracellular] + pmet_HMR_6790 [cytosol] -> 4-hydroxyphenylacetate [cytosol] + 2 H+ [cytosol] + NADH [cytosol]. (No3), encoded by ALDH1A3.
- 4-hydroxyphenylacetaldehyde + H2O + NADP+ -> pmet_HMR_6791 in the cytosol. (arm), encoded by ALDH3B1 or ALDH3A1 or ALDH1A3.
- 7.1592e-06 prot_P43353 [extracellular] + pmet_HMR_6791 [cytosol] -> 4-hydroxyphenylacetate [cytosol] + 2 H+ [cytosol] + NADPH [cytosol]. (No1), encoded by ALDH3B1.
- 7.1592e-06 prot_P30838 [extracellular] + pmet_HMR_6791 [cytosol] -> 4-hydroxyphenylacetate [cytosol] + 2 H+ [cytosol] + NADPH [cytosol]. (No2), encoded by ALDH3A1.
- 7.1592e-06 prot_P47895 [extracellular] + pmet_HMR_6791 [cytosol] -> 4-hydroxyphenylacetate [cytosol] + 2 H+ [cytosol] + NADPH [cytosol]. (No3), encoded by ALDH1A3.
- 2.5253e-06 prot_O75106 [extracellular] + pmet_HMR_6789 [cytosol] -> 4-hydroxyphenylacetaldehyde [cytosol] + H+ [cytosol] + H2O2 [cytosol] + NH3 [cytosol]. (No2), encoded by AOC2.
- 5.2411e-05 prot_P21397 [extracellular] + pmet_HMR_6789 [cytosol] -> 4-hydroxyphenylacetaldehyde [cytosol] + H+ [cytosol] + H2O2 [cytosol] + NH3 [cytosol]. (No3), encoded by MAOA.
- 3,5,3-triiodothyronine-4-sulfate [cytosol] + H2O [cytosol] + 4.2867e-05 prot_P08842 [extracellular] -> H+ [cytosol] + reverse triiodthyronine [cytosol] + sulfate [cytosol]. (No1), encoded by STS.
- NADPH [cytosol] + reverse triiodthyronine [cytosol] + 2.6882 prot_Q92813 [extracellular] -> 3,3-diiodo-L-thyronine [cytosol] + iodide [cytosol] + NADP+ [cytosol]. (reversible) (No1), encoded by DIO2.
- 3,3-diiodo-L-thyronine [cytosol] + iodide [cytosol] + NADP+ [cytosol] + 2.6882 prot_Q92813 [extracellular] -> NADPH [cytosol] + triiodothyronine [cytosol]. (No1), encoded by DIO2.
- iodide [cytosol] + NADP+ [cytosol] + triiodothyronine [cytosol] + 2.6882 prot_Q92813 [extracellular] -> NADPH [cytosol] + thyroxine [cytosol]. (No1), encoded by DIO2.
- NADPH [cytosol] + thyroxine [cytosol] + 2.6882 prot_Q92813 [extracellular] -> iodide [cytosol] + NADP+ [cytosol] + triiodothyronine [cytosol]. (reversible) (No1), encoded by DIO2.
- 3,3-diiodo-L-thyronine [cytosol] + iodide [cytosol] + NADP+ [cytosol] + 2.6882 prot_Q92813 [extracellular] -> NADPH [cytosol] + reverse triiodthyronine [cytosol]. (No1), encoded by DIO2.
- NADPH [cytosol] + triiodothyronine [cytosol] + 2.6882 prot_Q92813 [extracellular] -> 3,3-diiodo-L-thyronine [cytosol] + iodide [cytosol] + NADP+ [cytosol]. (reversible) (No1), encoded by DIO2.
- 3,3-diiodo-L-thyronine + PAPS -> pmet_HMR_6829 in the cytosol. (arm), encoded by NDST1 or UST or CHST10 or HS6ST1 or CHST7 or HS2ST1 or NDST2 or CHST2.
- pmet_HMR_6829 [cytosol] + 8.8113e-05 prot_P52848 [extracellular] -> 3,3-diiodo-L-thyronine-4-O-sulfate [cytosol] + H+ [cytosol] + PAP [cytosol]. (No1), encoded by NDST1.
- 3,3-diiodo-L-thyronine-4-O-sulfate [cytosol] + H2O [cytosol] + 4.2867e-05 prot_P08842 [extracellular] -> 3,3-diiodo-L-thyronine [cytosol] + H+ [cytosol] + sulfate [cytosol]. (No1), encoded by STS.
- pmet_HMR_6829 [cytosol] + 0.00053419 prot_Q9Y2C2 [extracellular] -> 3,3-diiodo-L-thyronine-4-O-sulfate [cytosol] + H+ [cytosol] + PAP [cytosol]. (No2), encoded by UST.
- pmet_HMR_6829 [cytosol] + 0.00053419 prot_O43529 [extracellular] -> 3,3-diiodo-L-thyronine-4-O-sulfate [cytosol] + H+ [cytosol] + PAP [cytosol]. (No3), encoded by CHST10.
- pmet_HMR_6829 [cytosol] + 0.00053419 prot_O60243 [extracellular] -> 3,3-diiodo-L-thyronine-4-O-sulfate [cytosol] + H+ [cytosol] + PAP [cytosol]. (No4), encoded by HS6ST1.
- pmet_HMR_6829 [cytosol] + 1.0769 prot_Q9NS84 [extracellular] -> 3,3-diiodo-L-thyronine-4-O-sulfate [cytosol] + H+ [cytosol] + PAP [cytosol]. (No5), encoded by CHST7.
- pmet_HMR_6829 [cytosol] + 0.00053419 prot_Q7LGA3 [extracellular] -> 3,3-diiodo-L-thyronine-4-O-sulfate [cytosol] + H+ [cytosol] + PAP [cytosol]. (No6), encoded by HS2ST1.
- pmet_HMR_6829 [cytosol] + 8.8113e-05 prot_P52849 [extracellular] -> 3,3-diiodo-L-thyronine-4-O-sulfate [cytosol] + H+ [cytosol] + PAP [cytosol]. (No7), encoded by NDST2.
- pmet_HMR_6829 [cytosol] + 0.00053419 prot_Q9Y4C5 [extracellular] -> 3,3-diiodo-L-thyronine-4-O-sulfate [cytosol] + H+ [cytosol] + PAP [cytosol]. (No8), encoded by CHST2.
- H2O + salsolinol -> acetaldehyde + dopamine in the cytosol. HMR_6734, no gene assigned.
- acetaldehyde + dopamine -> H2O + salsolinol in the cytosol. (reversible), no gene assigned.
- salsolinol + SAM -> pmet_HMR_6736 in the cytosol. (arm), encoded by COMT or LRRC51.
- 0.00028058 prot_P21964 [extracellular] + pmet_HMR_6736 [cytosol] -> H+ [cytosol] + N-methylsalsolinol [cytosol] + SAH [cytosol]. (No1), encoded by COMT.
- 0.00028058 prot_Q8WZ04 [extracellular] + pmet_HMR_6736 [cytosol] -> H+ [cytosol] + N-methylsalsolinol [cytosol] + SAH [cytosol]. (No2), encoded by LRRC51.
- dopamine + H2O + O2 -> pmet_HMR_6758 in the cytosol. (arm), encoded by MAOB or AOC2 or MAOA.
- 0.0011156 prot_P27338 [extracellular] + pmet_HMR_6758 [cytosol] -> 3,4-dihydroxyphenylacetaldehyde [cytosol] + H+ [cytosol] + H2O2 [cytosol] + NH3 [cytosol]. (No1), encoded by MAOB.
- 3,4-dihydroxyphenylacetaldehyde + H2O + NAD+ -> pmet_HMR_6760 in the cytosol. (arm), encoded by ALDH3B1 or ALDH3A1 or ALDH1A3.
- 6.132e-06 prot_P43353 [extracellular] + pmet_HMR_6760 [cytosol] -> 3,4-dihydroxyphenylacetate [cytosol] + 2 H+ [cytosol] + NADH [cytosol]. (No1), encoded by ALDH3B1.
- 3,4-dihydroxyphenylacetate + SAM -> pmet_HMR_6762 in the cytosol. (arm), encoded by COMT or LRRC51.
- 0.00028058 prot_P21964 [extracellular] + pmet_HMR_6762 [cytosol] -> H+ [cytosol] + homovanillate [cytosol] + SAH [cytosol]. (No1), encoded by COMT.
- 0.00028058 prot_Q8WZ04 [extracellular] + pmet_HMR_6762 [cytosol] -> H+ [cytosol] + homovanillate [cytosol] + SAH [cytosol]. (No2), encoded by LRRC51.
- 6.132e-06 prot_P30838 [extracellular] + pmet_HMR_6760 [cytosol] -> 3,4-dihydroxyphenylacetate [cytosol] + 2 H+ [cytosol] + NADH [cytosol]. (No2), encoded by ALDH3A1.
- 6.132e-06 prot_P47895 [extracellular] + pmet_HMR_6760 [cytosol] -> 3,4-dihydroxyphenylacetate [cytosol] + 2 H+ [cytosol] + NADH [cytosol]. (No3), encoded by ALDH1A3.
- 3,4-dihydroxyphenylacetaldehyde + H2O + NADP+ -> pmet_HMR_6761 in the cytosol. (arm), encoded by ALDH3B1 or ALDH3A1 or ALDH1A3.
- 7.1592e-06 prot_P43353 [extracellular] + pmet_HMR_6761 [cytosol] -> 3,4-dihydroxyphenylacetate [cytosol] + 2 H+ [cytosol] + NADPH [cytosol]. (No1), encoded by ALDH3B1.
- 7.1592e-06 prot_P30838 [extracellular] + pmet_HMR_6761 [cytosol] -> 3,4-dihydroxyphenylacetate [cytosol] + 2 H+ [cytosol] + NADPH [cytosol]. (No2), encoded by ALDH3A1.
- 7.1592e-06 prot_P47895 [extracellular] + pmet_HMR_6761 [cytosol] -> 3,4-dihydroxyphenylacetate [cytosol] + 2 H+ [cytosol] + NADPH [cytosol]. (No3), encoded by ALDH1A3.
- 0.0005144 prot_O75106 [extracellular] + pmet_HMR_6758 [cytosol] -> 3,4-dihydroxyphenylacetaldehyde [cytosol] + H+ [cytosol] + H2O2 [cytosol] + NH3 [cytosol]. (No2), encoded by AOC2.
- 0.0011156 prot_P21397 [extracellular] + pmet_HMR_6758 [cytosol] -> 3,4-dihydroxyphenylacetaldehyde [cytosol] + H+ [cytosol] + H2O2 [cytosol] + NH3 [cytosol]. (No3), encoded by MAOA.
- dopamine + SAM -> pmet_HMR_6763 in the cytosol. (arm), encoded by COMT or LRRC51.
- 0.001462 prot_P21964 [extracellular] + pmet_HMR_6763 [cytosol] -> 3-methoxytyramine [cytosol] + H+ [cytosol] + SAH [cytosol]. (No1), encoded by COMT.
- 3-methoxytyramine + H2O + O2 -> pmet_HMR_6764 in the cytosol. (arm), encoded by MAOB or MAOA.
- 5.144e-05 prot_P27338 [extracellular] + pmet_HMR_6764 [cytosol] -> 3-methoxy-4-hydroxyphenylacetaldehyde [cytosol] + H+ [cytosol] + H2O2 [cytosol] + NH3 [cytosol]. (No1), encoded by MAOB.
- 3-methoxy-4-hydroxyphenylacetaldehyde + H2O + NAD+ -> pmet_HMR_6766 in the cytosol. (arm), encoded by ALDH3B1 or ALDH3A1 or ALDH1A3.
- 6.132e-06 prot_P43353 [extracellular] + pmet_HMR_6766 [cytosol] -> 2 H+ [cytosol] + homovanillate [cytosol] + NADH [cytosol]. (No1), encoded by ALDH3B1.
- 6.132e-06 prot_P30838 [extracellular] + pmet_HMR_6766 [cytosol] -> 2 H+ [cytosol] + homovanillate [cytosol] + NADH [cytosol]. (No2), encoded by ALDH3A1.
- 6.132e-06 prot_P47895 [extracellular] + pmet_HMR_6766 [cytosol] -> 2 H+ [cytosol] + homovanillate [cytosol] + NADH [cytosol]. (No3), encoded by ALDH1A3.
- 3-methoxy-4-hydroxyphenylacetaldehyde + H2O + NADP+ -> pmet_HMR_6767 in the cytosol. (arm), encoded by ALDH3B1 or ALDH3A1 or ALDH1A3.
- 7.1592e-06 prot_P43353 [extracellular] + pmet_HMR_6767 [cytosol] -> 2 H+ [cytosol] + homovanillate [cytosol] + NADPH [cytosol]. (No1), encoded by ALDH3B1.
- 7.1592e-06 prot_P30838 [extracellular] + pmet_HMR_6767 [cytosol] -> 2 H+ [cytosol] + homovanillate [cytosol] + NADPH [cytosol]. (No2), encoded by ALDH3A1.
- 7.1592e-06 prot_P47895 [extracellular] + pmet_HMR_6767 [cytosol] -> 2 H+ [cytosol] + homovanillate [cytosol] + NADPH [cytosol]. (No3), encoded by ALDH1A3.
- 5.144e-05 prot_P21397 [extracellular] + pmet_HMR_6764 [cytosol] -> 3-methoxy-4-hydroxyphenylacetaldehyde [cytosol] + H+ [cytosol] + H2O2 [cytosol] + NH3 [cytosol]. (No2), encoded by MAOA.
- 0.001462 prot_Q8WZ04 [extracellular] + pmet_HMR_6763 [cytosol] -> 3-methoxytyramine [cytosol] + H+ [cytosol] + SAH [cytosol]. (No2), encoded by LRRC51.
- dopamine + H2O2 -> pmet_HMR_6808 in the cytosol. (arm), encoded by PRDX6 or PXDN.
- 2.9026e-07 prot_P30041 [extracellular] + pmet_HMR_6808 [cytosol] -> dopamine-O-quinone [cytosol] + 2 H2O [cytosol]. (No1), encoded by PRDX6.
- dopamine-O-quinone [cytosol] + H2O2 [cytosol] + 2.9026e-07 prot_P30041 [extracellular] -> dopaminochrome [cytosol] + H+ [cytosol] + 2 H2O [cytosol]. (No1), encoded by PRDX6.
- dopaminochrome [cytosol] + H+ [cytosol] + NADPH [cytosol] + 9.9206e-05 prot_Q08257 [extracellular] -> leukoaminochrome [cytosol] + NADP+ [cytosol]. (No1), encoded by CRYZ.
- leukoaminochrome [cytosol] + NADP+ [cytosol] + 9.9206e-05 prot_Q08257 [extracellular] -> dopaminochrome [cytosol] + H+ [cytosol] + NADPH [cytosol]. (reversible) (No1), encoded by CRYZ.
- dopamine-O-quinone + GSH -> pmet_HMR_6811_REV in the cytosol. (reversible) (arm), encoded by MGST1 or GSTP1 or MGST2 or GSTZ1 or GSTT2B or GSTM1 or GSTM3 or MGST3 or GSTO1 or GSTM4 or GSTA4 or GSTK1 or GSTM2.
- 2.0276e-07 prot_P10620 [extracellular] + pmet_HMR_6811_REV [cytosol] -> 5-S-glutathionyl-dopamine [cytosol]. (reversible) (No1), encoded by MGST1.
- 5-S-glutathionyl-dopamine -> pmet_HMR_6811 in the cytosol. (arm), encoded by MGST1 or GSTP1 or MGST2 or GSTZ1 or GSTT2B or GSTM1 or GSTM3 or MGST3 or GSTO1 or GSTM4 or GSTA4 or GSTK1 or GSTM2.
- pmet_HMR_6811 [cytosol] + 2.8935e-08 prot_P10620 [extracellular] -> dopamine-O-quinone [cytosol] + GSH [cytosol]. (No1), encoded by MGST1.
- GSH + L-dopaquinone -> pmet_HMR_6883_REV in the cytosol. (reversible) (arm), encoded by MGST1 or GSTP1 or MGST2 or GSTZ1 or GSTT2B or GSTM1 or GSTM3 or MGST3 or GSTO1 or GSTM4 or GSTA4 or GSTK1 or GSTM2.
- 2.0276e-07 prot_P10620 [extracellular] + pmet_HMR_6883_REV [cytosol] -> 5-S-glutathionyl-L-dopa [cytosol]. (reversible) (No1), encoded by MGST1.
- 5-S-glutathionyl-L-dopa -> pmet_HMR_6883 in the cytosol. (arm), encoded by MGST1 or GSTP1 or MGST2 or GSTZ1 or GSTT2B or GSTM1 or GSTM3 or MGST3 or GSTO1 or GSTM4 or GSTA4 or GSTK1 or GSTM2.
- 2.8935e-08 prot_P10620 [extracellular] + pmet_HMR_6883 [cytosol] -> GSH [cytosol] + L-dopaquinone [cytosol]. (No1), encoded by MGST1.
- 2-carboxy-2,3-dihydro-5,6-dihydroxyindole + L-dopaquinone -> L-dopa + L-dopachrome in the cytosol. HMR 6876, no gene assigned.
- L-dopa + L-dopachrome -> 2-carboxy-2,3-dihydro-5,6-dihydroxyindole + L-dopaquinone in the cytosol. (reversible), no gene assigned.
- L-dopa + SAM -> pmet_HMR_6730 in the cytosol. (arm), encoded by COMT or LRRC51.
- pmet_HMR_6730 [cytosol] + 0.00028058 prot_P21964 [extracellular] -> 3-O-methyldopa [cytosol] + H+ [cytosol] + SAH [cytosol]. (No1), encoded by COMT.
- pmet_HMR_6730 [cytosol] + 0.00028058 prot_Q8WZ04 [extracellular] -> 3-O-methyldopa [cytosol] + H+ [cytosol] + SAH [cytosol]. (No2), encoded by LRRC51.
- 2.8935e-08 prot_P09211 [extracellular] + pmet_HMR_6883 [cytosol] -> GSH [cytosol] + L-dopaquinone [cytosol]. (No2), encoded by GSTP1.
- 2.8935e-08 prot_Q99735 [extracellular] + pmet_HMR_6883 [cytosol] -> GSH [cytosol] + L-dopaquinone [cytosol]. (No3), encoded by MGST2.
- 2.8935e-08 prot_O43708 [extracellular] + pmet_HMR_6883 [cytosol] -> GSH [cytosol] + L-dopaquinone [cytosol]. (No4), encoded by GSTZ1.
- 2.8935e-08 prot_P0CG30 [extracellular] + pmet_HMR_6883 [cytosol] -> GSH [cytosol] + L-dopaquinone [cytosol]. (No5), encoded by GSTT2B.
- 2.8935e-08 prot_P09488 [extracellular] + pmet_HMR_6883 [cytosol] -> GSH [cytosol] + L-dopaquinone [cytosol]. (No6), encoded by GSTM1.
- 2.8935e-08 prot_P21266 [extracellular] + pmet_HMR_6883 [cytosol] -> GSH [cytosol] + L-dopaquinone [cytosol]. (No7), encoded by GSTM3.
- 2.8935e-08 prot_O14880 [extracellular] + pmet_HMR_6883 [cytosol] -> GSH [cytosol] + L-dopaquinone [cytosol]. (No8), encoded by MGST3.
- 2.8935e-08 prot_P78417 [extracellular] + pmet_HMR_6883 [cytosol] -> GSH [cytosol] + L-dopaquinone [cytosol]. (No9), encoded by GSTO1.
- 2.8935e-08 prot_Q03013 [extracellular] + pmet_HMR_6883 [cytosol] -> GSH [cytosol] + L-dopaquinone [cytosol]. (No10), encoded by GSTM4.
- 2.8935e-08 prot_O15217 [extracellular] + pmet_HMR_6883 [cytosol] -> GSH [cytosol] + L-dopaquinone [cytosol]. (No11), encoded by GSTA4.
- 2.8935e-08 prot_Q9Y2Q3 [extracellular] + pmet_HMR_6883 [cytosol] -> GSH [cytosol] + L-dopaquinone [cytosol]. (No12), encoded by GSTK1.
- 2.8935e-08 prot_P28161 [extracellular] + pmet_HMR_6883 [cytosol] -> GSH [cytosol] + L-dopaquinone [cytosol]. (No13), encoded by GSTM2.
- 2.0276e-07 prot_P09211 [extracellular] + pmet_HMR_6883_REV [cytosol] -> 5-S-glutathionyl-L-dopa [cytosol]. (reversible) (No2), encoded by GSTP1.
- 2.0276e-07 prot_Q99735 [extracellular] + pmet_HMR_6883_REV [cytosol] -> 5-S-glutathionyl-L-dopa [cytosol]. (reversible) (No3), encoded by MGST2.
- 2.0276e-07 prot_O43708 [extracellular] + pmet_HMR_6883_REV [cytosol] -> 5-S-glutathionyl-L-dopa [cytosol]. (reversible) (No4), encoded by GSTZ1.
- 2.0276e-07 prot_P0CG30 [extracellular] + pmet_HMR_6883_REV [cytosol] -> 5-S-glutathionyl-L-dopa [cytosol]. (reversible) (No5), encoded by GSTT2B.
- 2.0276e-07 prot_P09488 [extracellular] + pmet_HMR_6883_REV [cytosol] -> 5-S-glutathionyl-L-dopa [cytosol]. (reversible) (No6), encoded by GSTM1.
- 2.0276e-07 prot_P21266 [extracellular] + pmet_HMR_6883_REV [cytosol] -> 5-S-glutathionyl-L-dopa [cytosol]. (reversible) (No7), encoded by GSTM3.
- 2.0276e-07 prot_O14880 [extracellular] + pmet_HMR_6883_REV [cytosol] -> 5-S-glutathionyl-L-dopa [cytosol]. (reversible) (No8), encoded by MGST3.
- 2.0276e-07 prot_P78417 [extracellular] + pmet_HMR_6883_REV [cytosol] -> 5-S-glutathionyl-L-dopa [cytosol]. (reversible) (No9), encoded by GSTO1.
- 2.0276e-07 prot_Q03013 [extracellular] + pmet_HMR_6883_REV [cytosol] -> 5-S-glutathionyl-L-dopa [cytosol]. (reversible) (No10), encoded by GSTM4.
- 2.0276e-07 prot_O15217 [extracellular] + pmet_HMR_6883_REV [cytosol] -> 5-S-glutathionyl-L-dopa [cytosol]. (reversible) (No11), encoded by GSTA4.
- 2.0276e-07 prot_Q9Y2Q3 [extracellular] + pmet_HMR_6883_REV [cytosol] -> 5-S-glutathionyl-L-dopa [cytosol]. (reversible) (No12), encoded by GSTK1.
- 2.0276e-07 prot_P28161 [extracellular] + pmet_HMR_6883_REV [cytosol] -> 5-S-glutathionyl-L-dopa [cytosol]. (reversible) (No13), encoded by GSTM2.
- pmet_HMR_6811 [cytosol] + 2.8935e-08 prot_P09211 [extracellular] -> dopamine-O-quinone [cytosol] + GSH [cytosol]. (No2), encoded by GSTP1.
- pmet_HMR_6811 [cytosol] + 2.8935e-08 prot_Q99735 [extracellular] -> dopamine-O-quinone [cytosol] + GSH [cytosol]. (No3), encoded by MGST2.
- 2.8935e-08 prot_O43708 [extracellular] + pmet_HMR_6811 [cytosol] -> dopamine-O-quinone [cytosol] + GSH [cytosol]. (No4), encoded by GSTZ1.
- pmet_HMR_6811 [cytosol] + 2.8935e-08 prot_P0CG30 [extracellular] -> dopamine-O-quinone [cytosol] + GSH [cytosol]. (No5), encoded by GSTT2B.
- pmet_HMR_6811 [cytosol] + 2.8935e-08 prot_P09488 [extracellular] -> dopamine-O-quinone [cytosol] + GSH [cytosol]. (No6), encoded by GSTM1.
- pmet_HMR_6811 [cytosol] + 2.8935e-08 prot_P21266 [extracellular] -> dopamine-O-quinone [cytosol] + GSH [cytosol]. (No7), encoded by GSTM3.
- pmet_HMR_6811 [cytosol] + 2.8935e-08 prot_O14880 [extracellular] -> dopamine-O-quinone [cytosol] + GSH [cytosol]. (No8), encoded by MGST3.
- pmet_HMR_6811 [cytosol] + 2.8935e-08 prot_P78417 [extracellular] -> dopamine-O-quinone [cytosol] + GSH [cytosol]. (No9), encoded by GSTO1.
- pmet_HMR_6811 [cytosol] + 2.8935e-08 prot_Q03013 [extracellular] -> dopamine-O-quinone [cytosol] + GSH [cytosol]. (No10), encoded by GSTM4.
- pmet_HMR_6811 [cytosol] + 2.8935e-08 prot_O15217 [extracellular] -> dopamine-O-quinone [cytosol] + GSH [cytosol]. (No11), encoded by GSTA4.
- pmet_HMR_6811 [cytosol] + 2.8935e-08 prot_Q9Y2Q3 [extracellular] -> dopamine-O-quinone [cytosol] + GSH [cytosol]. (No12), encoded by GSTK1.
- pmet_HMR_6811 [cytosol] + 2.8935e-08 prot_P28161 [extracellular] -> dopamine-O-quinone [cytosol] + GSH [cytosol]. (No13), encoded by GSTM2.
- 2.0276e-07 prot_P09211 [extracellular] + pmet_HMR_6811_REV [cytosol] -> 5-S-glutathionyl-dopamine [cytosol]. (reversible) (No2), encoded by GSTP1.
- 2.0276e-07 prot_Q99735 [extracellular] + pmet_HMR_6811_REV [cytosol] -> 5-S-glutathionyl-dopamine [cytosol]. (reversible) (No3), encoded by MGST2.
- 2.0276e-07 prot_O43708 [extracellular] + pmet_HMR_6811_REV [cytosol] -> 5-S-glutathionyl-dopamine [cytosol]. (reversible) (No4), encoded by GSTZ1.
- 2.0276e-07 prot_P0CG30 [extracellular] + pmet_HMR_6811_REV [cytosol] -> 5-S-glutathionyl-dopamine [cytosol]. (reversible) (No5), encoded by GSTT2B.
- 2.0276e-07 prot_P09488 [extracellular] + pmet_HMR_6811_REV [cytosol] -> 5-S-glutathionyl-dopamine [cytosol]. (reversible) (No6), encoded by GSTM1.
- 2.0276e-07 prot_P21266 [extracellular] + pmet_HMR_6811_REV [cytosol] -> 5-S-glutathionyl-dopamine [cytosol]. (reversible) (No7), encoded by GSTM3.
- 2.0276e-07 prot_O14880 [extracellular] + pmet_HMR_6811_REV [cytosol] -> 5-S-glutathionyl-dopamine [cytosol]. (reversible) (No8), encoded by MGST3.
- 2.0276e-07 prot_P78417 [extracellular] + pmet_HMR_6811_REV [cytosol] -> 5-S-glutathionyl-dopamine [cytosol]. (reversible) (No9), encoded by GSTO1.
- 2.0276e-07 prot_Q03013 [extracellular] + pmet_HMR_6811_REV [cytosol] -> 5-S-glutathionyl-dopamine [cytosol]. (reversible) (No10), encoded by GSTM4.
- 2.0276e-07 prot_O15217 [extracellular] + pmet_HMR_6811_REV [cytosol] -> 5-S-glutathionyl-dopamine [cytosol]. (reversible) (No11), encoded by GSTA4.
- 2.0276e-07 prot_Q9Y2Q3 [extracellular] + pmet_HMR_6811_REV [cytosol] -> 5-S-glutathionyl-dopamine [cytosol]. (reversible) (No12), encoded by GSTK1.
- 2.0276e-07 prot_P28161 [extracellular] + pmet_HMR_6811_REV [cytosol] -> 5-S-glutathionyl-dopamine [cytosol]. (reversible) (No13), encoded by GSTM2.
- 4.5314e-05 prot_Q92626 [extracellular] + pmet_HMR_6808 [cytosol] -> dopamine-O-quinone [cytosol] + 2 H2O [cytosol]. (No2), encoded by PXDN.
- 3,5-diiodo-L-thyronine [endoplasmic reticulum] + iodide [endoplasmic reticulum] + NADP+ [endoplasmic reticulum] + 2.6882 prot_Q92813 [extracellular] -> NADPH [endoplasmic reticulum] + triiodothyronine [endoplasmic reticulum]. (No1), encoded by DIO2.
- NADPH [endoplasmic reticulum] + triiodothyronine [endoplasmic reticulum] + 2.6882 prot_Q92813 [extracellular] -> 3,5-diiodo-L-thyronine [endoplasmic reticulum] + iodide [endoplasmic reticulum] + NADP+ [endoplasmic reticulum]. (reversible) (No1), encoded by DIO2.
- 3,5-diiodo-L-thyronine [endoplasmic reticulum] + NADPH [endoplasmic reticulum] + 2.6882 prot_Q92813 [extracellular] -> 3-monoiodo-L-thyronine [endoplasmic reticulum] + iodide [endoplasmic reticulum] + NADP+ [endoplasmic reticulum]. (No1), encoded by DIO2.
- 3-monoiodo-L-thyronine [endoplasmic reticulum] + iodide [endoplasmic reticulum] + NADP+ [endoplasmic reticulum] + 2.6882 prot_Q92813 [extracellular] -> 3,5-diiodo-L-thyronine [endoplasmic reticulum] + NADPH [endoplasmic reticulum]. (reversible) (No1), encoded by DIO2.
- 3,5-diiodo-L-thyronine [cytosol] + PAPS [cytosol] + 0.00053419 prot_O00338 [extracellular] -> 3,5-diiodo-L-thyronine-4-O-sulfate [cytosol] + H+ [cytosol] + PAP [cytosol]. (No1), encoded by SULT1C2.
- 3,5-diiodo-L-thyronine-4-O-sulfate [cytosol] + H2O [cytosol] + 4.2867e-05 prot_P08842 [extracellular] -> 3,5-diiodo-L-thyronine [cytosol] + H+ [cytosol] + sulfate [cytosol]. (No1), encoded by STS.
- 3-monoiodo-L-thyronine [cytosol] + PAPS [cytosol] + 0.00053419 prot_O00338 [extracellular] -> 3-monoiodo-L-thyronine-4-O-sulfate [cytosol] + H+ [cytosol] + PAP [cytosol]. (No1), encoded by SULT1C2.
- 3-monoiodo-L-thyronine-4-O-sulfate [cytosol] + H2O [cytosol] + 4.2867e-05 prot_P08842 [extracellular] -> 3-monoiodo-L-thyronine [cytosol] + H+ [cytosol] + sulfate [cytosol]. (No1), encoded by STS.

Genes: IDO1, AFMID, KYNU, AADAT, KYAT3, KYAT1, GCDH, MAOB, MAOA, ALDH3A2, ALDH2, ALDH1B1, ALDH9A1, ALDH7A1, DDC, GOT1, GOT2, COMT, LRRC51, ALDH3B1, ALDH3A1, ALDH1A3, ADH5, AOC2, HGD, GSTZ1, FAH, PRDX6, PXDN, MGST1, GSTP1, MGST2, GSTT2B, GSTM1, GSTM3, MGST3, GSTO1, GSTM4, GSTA4, GSTK1, GSTM2, CRYZ, DIO2, NDST1, UST, CHST10, HS6ST1, CHST7, HS2ST1, NDST2, CHST2, STS, SULT1C2